AGORA2 Cutibacterium acnes HL036PA2: Vitamin B2 metabolism
Organism: Cutibacterium acnes HL036PA2
13 reactions and 12 genes.

- D-ribulose 5-phosphate(2-) => 3,4-dihydroxy-2-butanone 4-phosphate + Formate + proton in the cytosol. 3,4-Dihydroxy-2-butanone-4-phosphate synthase (EC 4.1.99.12), encoded by 765107.3.1276_6.peg. MetaNetX MNXR26412.
- 4-(1-D-Ribitylamino)-5-aminouracil + 3,4-dihydroxy-2-butanone 4-phosphate => 6,7-Dimethyl-8-(1-D-ribityl)lumazine + 2 Water + hydrogenphosphate in the cytosol. riboflavin synthase (EC 2.5.1.9), encoded by 765107.3.1275_8.peg. MetaNetX MNXR82301.
- 2 6,7-Dimethyl-8-(1-D-ribityl)lumazine => 4-(1-D-Ribitylamino)-5-aminouracil + Riboflavin in the cytosol. riboflavin synthase (EC 2.5.1.9), encoded by 765107.3.1277_10.peg. MetaNetX MNXR84099.
- ATP + Riboflavin => ADP + FMN + proton in the cytosol. Riboflavin Kinase (EC 2.7.1.26), encoded by 765107.3.1042_17_19.peg. KEGG R00549; MetaNetX MNXR103429.
- ATP + FMN + proton => Flavin adenine dinucleotide oxidized + Diphosphate in the cytosol. FMN Adenylyltransferase (EC 2.7.7.2), encoded by 765107.3.1042_17_19.peg. Rhea 17240; KEGG R00161; MetaNetX MNXR95501.
- 2,5-Diamino-6-(ribosylamino)-4-(3H)-pyrimidinone 5-phosphate + Water + proton => 5-Amino-6-(5-phosphoribosylamino)uracil + Ammonium in the cytosol. diaminohydroxyphosphoribosylaminopryrimidine deaminase (25drapp) (EC 3.5.4.26), encoded by 765107.3.1278_2_5.peg.
- 5-Amino-6-(5-phosphoribosylamino)uracil + proton + Nicotinamide adenine dinucleotide phosphate - reduced => 5-Amino-6-(5-phosphoribitylamino)uracil + Nicotinamide adenine dinucleotide phosphate in the cytosol. 5-amino-6-(5-phosphoribosylamino)uracil reductase (EC 1.1.1.193), encoded by 765107.3.1278_2_5.peg. MetaNetX MNXR745.
- 5-Amino-6-(5-phosphoribitylamino)uracil + Water => 4-(1-D-Ribitylamino)-5-aminouracil + hydrogenphosphate in the cytosol. pyrimidine phosphatase (EC 3.1.3.-), no gene assigned. MetaNetX MNXR4352.
- 4 Fe2+ + 4 proton + O2 => 4 Fe3+ + 2 Water in the cytosol. Ferroxidase (EC 1.16.3.1), encoded by HMPREF9605_RS07845. MetaNetX MNXR2250.
- GTP + 3 Water => 2,5-Diamino-6-hydroxy-4-(5-phosphoribosylamino)-pyrimidine + Formate + 2 proton + Diphosphate in the cytosol. GTP cyclohydrolase II (EC 3.5.4.25), encoded by 765107.3.1276_6.peg. MetaNetX MNXR2835.
- 2,5-Diamino-6-hydroxy-4-(5-phosphoribosylamino)-pyrimidine + Water + proton => 5-Amino-6-(5-phosphoribosylamino)uracil + Ammonium in the cytosol. diaminohydroxyphosphoribosylaminopyrimidine deaminase (EC 3.5.4.26), encoded by HMPREF9605_RS05130 and (WP_002514517.1 or HMPREF9605_RS05130). MetaNetX MNXR82287.
- ATP + GTP => AMP + Guanosine 3-diphosphate 5-triphosphate + proton in the cytosol. GTP diphosphokinase (EC 2.7.6.5), encoded by HMPREF9605_RS03275 or WP_002515690.1. MetaNetX MNXR69192.
- Water + NMN => hydrogenphosphate + N-Ribosylnicotinamide in the cytosol. 5-Nucleotidase (dTMP) (EC 3.1.3.35, 3.1.3.5, 3.1.3.89), encoded by HMPREF9605_RS07675 or HMPREF9605_RS07680. MetaNetX MNXR15016.